Cardiolipin Biosynthesis CL(16:1(9Z)/18:0/20:3(5Z,8Z,11Z)/20:3(5Z,8Z,11Z)) (SMP0084072, PW085090)

Organism: Caenorhabditis elegans
Category: Metabolite Pathway / Metabolic

Description:
Cardiolipin (CL) is an important component of the inner mitochondrial membrane where it constitutes about 20% of the total lipid composition. It is essential for the optimal function of numerous enzymes that are involved in mitochondrial energy metabolism (Wikipedia). Cardiolipin biosynthesis occurs mainly in the mitochondria, but there also exists an alternative synthesis route for CDP-diacylglycerol that takes place in the endoplasmic reticulum. This second route may supplement this pathway. All membrane-localized enzymes are coloured dark green in the image. First, dihydroxyacetone phosphate (or glycerone phosphate) from glycolysis is used by the cytosolic enzyme glycerol-3-phosphate dehydrogenase [NAD(+)] to synthesize sn-glycerol 3-phosphate. Second, the mitochondrial outer membrane enzyme glycerol-3-phosphate acyltransferase esterifies an acyl-group to the sn-1 position of sn-glycerol 3-phosphate to form 1-acyl-sn-glycerol 3-phosphate (lysophosphatidic acid or LPA). Third, the enzyme 1-acyl-sn-glycerol-3-phosphate acyltransferase converts LPA into phosphatidic acid (PA or 1,2-diacyl-sn-glycerol 3-phosphate) by esterifying an acyl-group to the sn-2 position of the glycerol backbone. PA is then transferred to the inner mitochondrial membrane to continue cardiolipin synthesis. Fourth, magnesium-dependent phosphatidate cytidylyltransferase catalyzes the conversion of PA into CDP-diacylglycerol. Fifth, CDP-diacylglycerol--glycerol-3-phosphate 3-phosphatidyltransferase synthesizes phosphatidylglycerophosphate (PGP). Sixth, phosphatidylglycerophosphatase and protein-tyrosine phosphatase dephosphorylates PGP to form phosphatidylglycerol (PG). Last, cardiolipin synthase catalyzes the synthesis of cardiolipin by transferring a phosphatidyl group from a second CDP-diacylglycerol to PG.

Proteins:
Probable glycerol-3-phosphate dehydrogenase 2 (gpdh-2, P34517); Probable cardiolipin synthase (CMP-forming) (crls-1, O01916); Uncharacterized protein (F13D11.3, Q19388); CDP-diacylglycerol--glycerol-3-phosphate 3-phosphatidyltransferase (pgs-1, Q9BL79); Phosphatidate cytidylyltransferase (cdgs-1, P53439); Putative 1-acyl-sn-glycerol-3-phosphate acyltransferase acl-1 (acl-1, Q93841); Probable glycerol-3-phosphate acyltransferase, mitochondrial (acl-6, Q22949)

Metabolites:
CDP-DG(16:1(9Z)/18:0); CDP-DG(20:3(5Z,8Z,11Z)/20:3(5Z,8Z,11Z)); CL(16:1(9Z)/18:0/20:3(5Z,8Z,11Z)/20:3(5Z,8Z,11Z)); Coenzyme A; Cytidine monophosphate; Cytidine triphosphate; Dihydroxyacetone phosphate; Glycerol 3-phosphate; Hydrogen Ion; LPA(16:1(9Z)/0:0); NAD; NADH; PA(16:1(9Z)/18:0); PG(16:1(9Z)/18:0); PGP(16:1(9Z)/18:0); Palmitoleyl-CoA; Phosphate; Pyrophosphate; Stearoyl-CoA; Water

Reactions and transport:
1. NADH + Dihydroxyacetone phosphate + Hydrogen Ion => NAD + Glycerol 3-phosphate; catalysed by Glycerol-3-phosphate dehydrogenase [NAD(+)], cytoplasmic (gpdh-2)
2. Palmitoleyl-CoA + Glycerol 3-phosphate => Coenzyme A + LPA(16:1(9Z)/0:0); catalysed by Probable glycerol-3-phosphate acyltransferase, mitochondrial (acl-6)
3. Stearoyl-CoA + LPA(16:1(9Z)/0:0) => Coenzyme A + PA(16:1(9Z)/18:0); catalysed by Putative 1-acyl-sn-glycerol-3-phosphate acyltransferase acl-1 (acl-1)
4. Transport: PA(16:1(9Z)/18:0) [Mitochondrial Outer Membrane] => PA(16:1(9Z)/18:0) [Mitochondrial Inner Membrane]
5. PA(16:1(9Z)/18:0) + Cytidine triphosphate => Pyrophosphate + CDP-DG(16:1(9Z)/18:0); catalysed by Phosphatidate cytidylyltransferase (cdgs-1); EC 2.7.7.41
6. CDP-DG(16:1(9Z)/18:0) + Glycerol 3-phosphate => PGP(16:1(9Z)/18:0) + Cytidine monophosphate; catalysed by CDP-diacylglycerol--glycerol-3-phosphate 3-phosphatidyltransferase (pgs-1); EC 2.7.8.5
7. PGP(16:1(9Z)/18:0) + Water => PG(16:1(9Z)/18:0) + Phosphate; catalysed by Uncharacterized protein (F13D11.3)
8. CDP-DG(20:3(5Z,8Z,11Z)/20:3(5Z,8Z,11Z)) + PG(16:1(9Z)/18:0) => Cytidine monophosphate + CL(16:1(9Z)/18:0/20:3(5Z,8Z,11Z)/20:3(5Z,8Z,11Z)); catalysed by Probable cardiolipin synthase (CMP-forming) (crls-1)

Linked pathways:
Glycolysis via Dihydroxyacetone phosphate

References:
PMID 22409430, PMID 28978773, PMID 26121959, PMID 7906398, PMID 9851916, PMID 24449268